Organism: Homo sapiens
Category: Metabolic

Description
A triglyceride (TG, triacylglycerol, TAG, or triacylglyceride) is an ester derived from glycerol and three fatty acids. Triglycerides are the main constituents of body fat in humans and other animals, as well as vegetable fat. They are also present in the blood to enable the bidirectional transference of adipose fat and blood glucose from the liver, and are a major component of human skin oils. (Wikipedia) De novo biosynthesis of triglycerides is also known as the phosphatidic acid pathway, and it is mainly associated with the liver and adipose tissue. All membrane-localized enzymes are coloured dark green in the image. First, dihydroxyacetone phosphate (or glycerone phosphate) from glycolysis is used by the cytosolic enzyme glycerol-3-phosphate dehydrogenase [NAD(+)] to synthesize sn-glycerol 3-phosphate. Second, the mitochondrial outer membrane enzyme glycerol-3-phosphate acyltransferase esterifies an acyl-group to the sn-1 position of sn-glycerol 3-phosphate to form 1-acyl-sn-glycerol 3-phosphate (lysophosphatidic acid or LPA). The next three steps are localized to the endoplasmic reticulum membrane. The enzyme 1-acyl-sn-glycerol-3-phosphate acyltransferase converts LPA into phosphatidic acid (1,2-diacyl-sn-glycerol 3-phosphate) by esterifying an acyl-group to the sn-2 position of the glycerol backbone. Next, magnesium-dependent phosphatidate phosphatase catalyzes the conversion of phosphatidic acid into diacylglycerol. Last, the enzyme diacylglycerol O-acyltransferase synthesizes triacylglycerol from diacylglycerol and a fatty acyl-CoA.

Proteins
Glycerol-3-phosphate acyltransferase 1, mitochondrial (GPAM, Q9HCL2); Glycerol-3-phosphate dehydrogenase [NAD(+)], cytoplasmic (GPD1, P21695); 1-acyl-sn-glycerol-3-phosphate acyltransferase alpha (AGPAT1, Q99943); Diacylglycerol O-acyltransferase 1 (DGAT1, O75907); Phosphatidate phosphatase LPIN1 (LPIN1, Q14693)

Metabolites
Coenzyme A; DG(20:0/i-22:0/0:0); Dihydroxyacetone phosphate; Eicosanoyl-CoA; Glycerol 3-phosphate; Hydrogen Ion; Isodocosanoyl-CoA; LPA(20:0/0:0); NAD; NADH; Nonadecanoyl-CoA; PA(20:0/i-22:0); Phosphate; TG(20:0/i-22:0/19:0); Water

Reactions
1. NADH + Dihydroxyacetone phosphate + Hydrogen Ion => NAD + Glycerol 3-phosphate; catalyst: Glycerol-3-phosphate dehydrogenase [NAD(+)], cytoplasmic (GPD1)
2. Eicosanoyl-CoA + Glycerol 3-phosphate => Coenzyme A + LPA(20:0/0:0); catalyst: Glycerol-3-phosphate acyltransferase 1, mitochondrial (GPAM)
3. LPA(20:0/0:0) + Isodocosanoyl-CoA => Coenzyme A + PA(20:0/i-22:0); catalyst: 1-acyl-sn-glycerol-3-phosphate acyltransferase alpha (AGPAT1)
4. Water + PA(20:0/i-22:0) => DG(20:0/i-22:0/0:0) + Phosphate; catalyst: Phosphatidate phosphatase LPIN1 (LPIN1)
5. DG(20:0/i-22:0/0:0) + Nonadecanoyl-CoA => Coenzyme A + TG(20:0/i-22:0/19:0); catalyst: Diacylglycerol O-acyltransferase 1 (DGAT1)

Linked pathways
Glycolysis via Dihydroxyacetone phosphate

References
PMID 18238778, PMID 21873652, PMID 16214399, PMID 8944226, PMID 24549054, PMID 7772607, PMID 14702039, PMID 17974005

Pathway: De Novo Triacylglycerol Biosynthesis TG(20:0/i-22:0/19:0) (SMP0034368, PW035270)